One subsystem of blankName (saracardoso/Metabolic_Models), a genome-scale metabolic model of Homo sapiens: 572 reactions and 55 genes (part 4 of 4).

423. CRVSM24itr
   cerivastatin-M24 [endoplasmic reticulum] => cerivastatin-M24 [cytosol] Closed in the default model.

424. efflux of cerivastatin-M24 into bile
   ATP [cytosol] + H2O [cytosol] + cerivastatin-M24 [cytosol] => ADP [cytosol] + H+ [cytosol] + Pi [cytosol] + cerivastatin-M24 [extracellular]
   Genes: ABCG2 Closed in the default model.

425. exit of cerivastatin-M24 into hepatic vein
   cerivastatin-M24 [cytosol] => cerivastatin-M24 [extracellular]
   Evidence: PMID 10976657 Closed in the default model.

426. exit of cerivastatin-M1 into hepatic vein
   cerivastatin-M1 [cytosol] => cerivastatin-M1 [extracellular]
   Evidence: PMID 10976657 Closed in the default model.

427. demethylation of cerivastatin-M23 to M24 in hepatocytes, EC 1.14.14.1, 1.14.13.-
   2 H+ + NADPH + O2 + SAH + cerivastatin-M23 => H2O2 + NADP+ + SAM + cerivastatin-M24  (endoplasmic reticulum)
   Genes: CYP2C8 or CYP3A4
   Evidence: PMID 10976657, 12433802, 9172950, 10976657, 20739906, 9804052, 11129127 Closed in the default model.

428. cerivastatin uptake by hepatocytes by active transport
   ATP [cytosol] + H2O [cytosol] + cerivastatin [extracellular] => ADP [cytosol] + H+ [cytosol] + Pi [cytosol] + cerivastatin [cytosol]
   Evidence: PMID 10976657 Closed in the default model.

429. efflux of cerivastatin by P-gp or BCRP from the enterocytes into lumen, EC 3.6.3.44
   ATP [cytosol] + H2O [cytosol] + cerivastatin [cytosol] => ADP [cytosol] + H+ [cytosol] + Pi [cytosol] + cerivastatin [extracellular]
   Genes: ABCB1 or ABCG2
   Evidence: PMID 20103563 Closed in the default model.

430. cerivastatin uptake by enterocytes
   cerivastatin [extracellular] => cerivastatin [cytosol]
   Evidence: PMID 10976657 Closed in the default model.

431. CRVSitr
   cerivastatin [cytosol] => cerivastatin [endoplasmic reticulum] Closed in the default model.

432. demethylation of cerivastatin to M1 in hepatocytes, EC 1.14.14.1, 1.14.13.-
   2 H+ + NADPH + O2 + SAH + cerivastatin => H2O2 + NADP+ + SAM + cerivastatin-M1  (endoplasmic reticulum)
   Genes: CYP2C8 or CYP3A4
   Evidence: PMID 12433802, 9172950, 10976657, 20739906, 9804052, 11129127 Closed in the default model.

433. glucuronidation of cerivastatin-M1, EC 2.4.1.17
   UDP-glucuronate + cerivastatin-M1 => H+ + UDP + cerivastatin-M1-glucuronide  (endoplasmic reticulum)
   Genes: UGT1A1 or UGT1A3
   Evidence: PMID 9172950, 11950779, 15801541

434. beta-glucuronidase of cerivastatin-M1-glucuronide to M1 form, EC 3.2.1.31
   H2O + cerivastatin-M1-glucuronide => glucuronate + cerivastatin-M1  (endoplasmic reticulum)
   Genes: GUSB
   Evidence: PMID 9172950, 11950779, 15801541

435. spontaneous conversion of glucuronide to cerivastatin-M22 in hepatocytes
   SAM + cerivastatin-M1-glucuronide => glucuronate + H+ + SAH + cerivastatin-M22  (endoplasmic reticulum)
   Evidence: PMID 9172950, 11950779, 15801541 Closed in the default model.

436. CRVSM22itr
   cerivastatin-M22 [endoplasmic reticulum] => cerivastatin-M22 [cytosol] Closed in the default model.

437. de-lactonization of cerivastatin-M22 to cerivastatin-M1 in hepatocytes
   H+ + H2O + SAH + cerivastatin-M22 => SAM + cerivastatin-M1  (cytosol)
   Evidence: PMID 9172950, 11950779, 15801541 Closed in the default model.

438. efflux of cerivastatin-M1 into bile
   ATP [cytosol] + H2O [cytosol] + cerivastatin-M1 [cytosol] => ADP [cytosol] + H+ [cytosol] + Pi [cytosol] + cerivastatin-M1 [extracellular]
   Genes: ABCG2 Closed in the default model.

439. hydroxylation of cerivastatin to M23 in hepatocytes, EC 1.14.14.1
   H+ + NADPH + O2 + cerivastatin => H2O + NADP+ + cerivastatin-M23  (endoplasmic reticulum)
   Genes: CYP2C8
   Evidence: PMID 12433802, 9172950, 10976657, 20739906, 9804052, 11129127 Closed in the default model.

440. glucuronidation of cerivastatin-M23, EC 2.4.1.17
   UDP-glucuronate + cerivastatin-M23 => H+ + UDP + cerivastatin-M23-glucuronide  (endoplasmic reticulum)
   Genes: UGT1A1 or UGT1A3
   Evidence: PMID 9172950, 11950779, 15801541

441. beta-glucuronidase of cerivastatin-M23-glucuronide to M23 form, EC 3.2.1.31
   H2O + cerivastatin-M23-glucuronide => glucuronate + cerivastatin-M23  (endoplasmic reticulum)
   Genes: GUSB
   Evidence: PMID 9172950, 11950779, 15801541

442. spontaneous conversion of glucuronide to cerivastatin-M31 in hepatocytes
   SAM + cerivastatin-M23-glucuronide => glucuronate + H+ + SAH + cerivastatin-M31  (endoplasmic reticulum)
   Evidence: PMID 9172950, 11950779, 15801541 Closed in the default model.

443. cerivastatin uptake by hepatocytes
   HCO3- [cytosol] + cerivastatin [extracellular] => HCO3- [extracellular] + cerivastatin [cytosol]
   Genes: SLCO1B1 Closed in the default model.

444. uptake of cyclosporine by the enterocytes
   cyclosporine [extracellular] <=> cyclosporine [cytosol]
   Evidence: PMID 1540489

445. efflux of cyclosporine by P-gp from the enterocytes into lumen, EC 3.6.3.44
   ATP [cytosol] + H2O [cytosol] + cyclosporine [cytosol] => ADP [cytosol] + H+ [cytosol] + Pi [cytosol] + cyclosporine [extracellular]
   Genes: ABCB1
   Evidence: PMID 20103563

446. CSAitr
   cyclosporine [cytosol] => cyclosporine [endoplasmic reticulum] Closed in the default model.

447. formation of deoxy-fluvastatin-dinor, EC 1.3.3.6, 4.2.1.17, 1.1.1.35, 2.3.1.16
   CoA + H2O + NAD+ + fluvastatin => acetyl-CoA + H+ + H2O2 + NADH + deoxy-fluvastatin-dinor  (peroxisome)
   Genes: ACAA1 or EHHADH or HSD17B4 or ACOX1
   Evidence: PMID 9804052, 8104114 Closed in the default model.

448. oxidation of fluvastatin to N-desisopropyl-fluvastatin in hepatocytes, EC 1.14.13.-
   4 H+ + NADPH + O2 + 3 SAH + fluvastatin => H2O2 + NADP+ + 3 SAM + N-desisopropyl-fluvastatin  (endoplasmic reticulum)
   Genes: CYP2C9
   Evidence: PMID 10064574, 11368292, 8104114, 9804052 Closed in the default model.

449. excretion of dehydro-gliclazide into bile
   ATP [cytosol] + H2O [cytosol] + dehydro-gliclazide [cytosol] => ADP [cytosol] + H+ [cytosol] + Pi [cytosol] + dehydro-gliclazide [extracellular]
   Evidence: PMID 1794262 Closed in the default model.

450. dehydrogenation of gliclazide to dehydro-gliclazide in hepatocytes
   NADP+ + Gliclazide => H+ + NADPH + dehydro-gliclazide  (cytosol)
   Evidence: PMID 8825191 Closed in the default model.

451. excretion of dehydro-gliclazide into hepatic vein
   dehydro-gliclazide [cytosol] => dehydro-gliclazide [extracellular]
   Evidence: PMID 8825191 Closed in the default model.

452. oxidation of pravastatin to desacyl pravastatin in hepatocytes, EC 1.14.13.-
   6 H+ + NADPH + 5 SAH + pravastatin => 2 H2O + NADP+ + 5 SAM + desacyl dehydro-pravastatin  (endoplasmic reticulum)
   Genes: CYP3A4
   Evidence: PMID 9929499, 1680649, 9804052, 11192474

453. DSPVSitr
   desacyl dehydro-pravastatin [endoplasmic reticulum] <=> desacyl dehydro-pravastatin [cytosol]

454. efflux of desacyl dehydro-pravastatin into bile
   ATP [cytosol] + H2O [cytosol] + desacyl dehydro-pravastatin [cytosol] => ADP [cytosol] + H+ [cytosol] + Pi [cytosol] + desacyl dehydro-pravastatin [extracellular]
   Genes: ABCC2 or ABCB11 or ABCG2
   Evidence: PMID 16714062, 17177112 Closed in the default model.

455. exit of desacyl dehydro-pravastatin into hepatic vein
   desacyl dehydro-pravastatin [cytosol] <=> desacyl dehydro-pravastatin [extracellular]
   Evidence: PMID 1680649, 11192473, 9804052, 16714062, 18563955

456. formation of epoxy derivative of tacrolimus in hepatocytes
   3 H+ + O2 + 3 SAH + Tacrolimus => 3 SAM + 31-O-Desmethyl,19-Hydroxy,37, 39-Epoxy-tacrolimus  (endoplasmic reticulum)
   Evidence: PMID 12190331, 7536652, 17965516, 16501005 Closed in the default model.

457. glucuronidation of fluvastatin
   UDP-glucuronate + fluvastatin => H+ + UDP + fluvstatin-glucuronide  (endoplasmic reticulum)
   Evidence: PMID 15801541, 11950779, 8104114 Closed in the default model.

458. spontaneous conversion of glucuronide to trans-lactone-fluvastatin in hepatocytes
   fluvstatin-glucuronide => glucuronate + trans-lactone-fluvastatin  (endoplasmic reticulum)
   Evidence: PMID 15801541, 11950779, 8104114 Closed in the default model.

459. hydrolysis of lactone to fluvastatin in hepatocytes
   H2O + trans-lactone-fluvastatin => fluvastatin  (endoplasmic reticulum)
   Evidence: PMID 15801541, 11950779, 8104114 Closed in the default model.

460. TLACFVSitr
   trans-lactone-fluvastatin [endoplasmic reticulum] => trans-lactone-fluvastatin [cytosol] Closed in the default model.

461. exit of trans-lactone-fluvastatin into hepatic vein for excretion in urine
   trans-lactone-fluvastatin [cytosol] => trans-lactone-fluvastatin [extracellular]
   Evidence: PMID 8104114, 11368292 Closed in the default model.

462. efflux of fluvastatin into bile for excretion into faeces
   ATP [cytosol] + H2O [cytosol] + fluvastatin [cytosol] => ADP [cytosol] + H+ [cytosol] + Pi [cytosol] + fluvastatin [extracellular] Closed in the default model.

463. uptake of fluvastatin by enterocytes
   HCO3- [cytosol] + fluvastatin [extracellular] => HCO3- [extracellular] + fluvastatin [cytosol]
   Genes: SLCO2B1 Closed in the default model.

464. efflux of fluvastatin from enterocytes into portal blood
   fluvastatin [cytosol] => fluvastatin [extracellular]
   Evidence: PMID 11368292 Closed in the default model.

465. threo isomer formation of fluvastatin
   fluvastatin => threo-isomer of fluvastain  (cytosol)
   Evidence: PMID 8104114 Closed in the default model.

466. exit of threo-isomer of fluvastain into hepatic vein for excretion in urine
   threo-isomer of fluvastain [cytosol] => threo-isomer of fluvastain [extracellular]
   Evidence: PMID 8104114, 11368292 Closed in the default model.

467. FVSitx
   fluvastatin [cytosol] => fluvastatin [peroxisome] Closed in the default model.

468. FVSCOAhc
   ATP + CoA + fluvastatin => AMP + PPi + fluvastatin-CoA form  (cytosol) Closed in the default model.

469. FVSCOAitx
   fluvastatin-CoA form [cytosol] => fluvastatin-CoA form [peroxisome] Closed in the default model.

470. beta oxidation (4 cycles) & CYP oxidation of fluvastatin-CoA to des-isoproylpropionic-acid-fluvastatin-CoA in hepatocytes, EC 1.3.3.6, 4.2.1.17, 1.1.1.35, 2.3.1.16, 1.14.13.-
   4 CoA + 2 H2O + 4 NAD+ + NADPH + 2 O2 + fluvastatin-CoA form => 4 acetyl-CoA + 3 H+ + 2 H2O2 + 4 NADH + NADP+ + des-isoproylpropionic-acid-fluvastatin-CoA  (peroxisome)
   Genes: ACAA1 or EHHADH or HSD17B4 or CYP2C9 or ACOX1
   Evidence: PMID 9804052, 8104114 Closed in the default model.

471. PROFVSCOAitx
   des-isoproylpropionic-acid-fluvastatin-CoA [peroxisome] => des-isoproylpropionic-acid-fluvastatin-CoA [cytosol] Closed in the default model.

472. thioesterase/ hydrolase for release of des-isoproylpropionic-acid-fluvastatin in hepatocytes
   H2O + 2 SAM + des-isoproylpropionic-acid-fluvastatin-CoA => CoA + 2 H+ + 2 SAH + des-isoproylpropionic-acid-fluvastatin  (cytosol)
   Evidence: PMID 9804052, 8104114 Closed in the default model.

473. exit of des-isoproylpropionic-acid-fluvastatin into hepatic vein
   des-isoproylpropionic-acid-fluvastatin [cytosol] => des-isoproylpropionic-acid-fluvastatin [extracellular]
   Evidence: PMID 8104114, 11368292 Closed in the default model.

474. FVSitr
   fluvastatin [cytosol] => fluvastatin [endoplasmic reticulum] Closed in the default model.

475. excretion of gliclazide into bile
   ATP [cytosol] + H2O [cytosol] + Gliclazide [cytosol] => ADP [cytosol] + H+ [cytosol] + Pi [cytosol] + Gliclazide [extracellular]
   Evidence: PMID 1794262 Closed in the default model.

476. uptake of gliclazide into enterocytes
   Gliclazide [extracellular] => Gliclazide [cytosol]
   Evidence: PMID 18844675, 1794262 Closed in the default model.

477. GLZitr
   Gliclazide [cytosol] => Gliclazide [endoplasmic reticulum] Closed in the default model.

478. oxidation of gliclazide to methyl-hydroxy-gliclazide in hepatocytes, EC 1.14.13.-, 1.14.14.1
   H+ + NADPH + O2 + Gliclazide => H2O + NADP+ + Methyl-hydroxy-gliclazide  (endoplasmic reticulum)
   Genes: CYP2C18 or CYP2C9 or CYP2C19
   Evidence: PMID 18204476, 1794262, 17517049, 8825191, 3984386 Closed in the default model.

479. MHGLZitr
   Methyl-hydroxy-gliclazide [endoplasmic reticulum] => Methyl-hydroxy-gliclazide [cytosol] Closed in the default model.

480. excretion of Methyl-hydroxy-gliclazide into bile
   ATP [cytosol] + H2O [cytosol] + Methyl-hydroxy-gliclazide [cytosol] => ADP [cytosol] + H+ [cytosol] + Pi [cytosol] + Methyl-hydroxy-gliclazide [extracellular]
   Evidence: PMID 1794262 Closed in the default model.

481. excretion of Methyl-hydroxy-gliclazide into hepatic vein
   Methyl-hydroxy-gliclazide [cytosol] => Methyl-hydroxy-gliclazide [extracellular]
   Evidence: PMID 8825191 Closed in the default model.

482. oxidation of losartan to active metabolite EXP3174 (M6) in hepatocytes, EC 1.14.13.-
   O2 + Losartan => H+ + H2O + Losartan-E3174/ losartan-M6  (endoplasmic reticulum)
   Genes: CYP2C9 or CYP3A4
   Evidence: PMID 16029066, 7736913, 1352222, 8529329, 7736926, 11408373 Closed in the default model.

483. glucuronidation of losartan-M6 to losartan-M4 in hepatocytes
   UDP-glucuronate + Losartan-E3174/ losartan-M6 => UDP + Losartan-M4 (glucuronide derivative)  (endoplasmic reticulum)
   Evidence: PMID 16029066, 1352222, 18378273 Closed in the default model.

484. LST4EXPitr
   Losartan-E3174/ losartan-M6 [endoplasmic reticulum] => Losartan-E3174/ losartan-M6 [cytosol] Closed in the default model.

485. uptake of Losartan-E3174 into hepatocytes
   chloride [cytosol] + Losartan-E3174/ losartan-M6 [extracellular] => chloride [extracellular] + Losartan-E3174/ losartan-M6 [cytosol]
   Evidence: PMID 12024214 Closed in the default model.

486. uptake of losartan via antiport into enterocytes
   chloride [cytosol] + Losartan [extracellular] <=> chloride [extracellular] + Losartan [cytosol]
   Evidence: PMID 12024214

487. efflux of Torasemide-M1 into hepatic vein
   chloride [extracellular] + Torasemide-M1 [cytosol] => chloride [cytosol] + Torasemide-M1 [extracellular]
   Evidence: PMID 9474471 Closed in the default model.

488. uptake of Losartan-N2-glucuronide / Losartan-M7 into hepatocytes
   chloride [cytosol] + Losartan-N2-glucuronide / Losartan-M7 [extracellular] => chloride [extracellular] + Losartan-N2-glucuronide / Losartan-M7 [cytosol]
   Evidence: PMID 12024214 Closed in the default model.

489. efflux of Torasemide-M3 into hepatic vein
   chloride [extracellular] + Torasemide-M3 [cytosol] => chloride [cytosol] + Torasemide-M3 [extracellular]
   Evidence: PMID 9474471 Closed in the default model.

490. efflux of Torasemide-M5 into hepatic vein
   chloride [extracellular] + Torasemide-M5 [cytosol] => chloride [cytosol] + Torasemide-M5 [extracellular]
   Evidence: PMID 9474471 Closed in the default model.

491. efflux of Torasemide into hepatic vein
   chloride [extracellular] + Torasemide [cytosol] => chloride [cytosol] + Torasemide [extracellular]
   Evidence: PMID 9474471 Closed in the default model.

492. uptake of torasemide into enterocytes via antiport
   HCO3- [cytosol] + Torasemide [extracellular] => HCO3- [extracellular] + Torasemide [cytosol] Closed in the default model.

493. TMDitr
   Torasemide [cytosol] => Torasemide [endoplasmic reticulum] Closed in the default model.

494. tolyl methylhydroxylation of torasemide in hepatocytes, EC 1.14.13.-
   H+ + NADPH + O2 + Torasemide => H2O + NADP+ + Torasemide-M1  (endoplasmic reticulum)
   Genes: CYP2C9
   Evidence: PMID 7891318, 9474471, 15592327, 16969365, 19442083 Closed in the default model.

495. oxidation of torasemide-M1 to M5 in hepatocytes, EC 1.14.13.-
   O2 + Torasemide-M1 => H+ + H2O + Torasemide-M5  (endoplasmic reticulum)
   Genes: CYP2C9
   Evidence: PMID 7891318, 9474471, 15592327, 16969365, 19442083 Closed in the default model.

496. TMDM1itr
   Torasemide-M1 [endoplasmic reticulum] => Torasemide-M1 [cytosol] Closed in the default model.

497. hydroxylation of torasemide to torasemide-M3 in hepatocytes
   H+ + NADPH + O2 + Torasemide => H2O + NADP+ + Torasemide-M3  (endoplasmic reticulum)
   Evidence: PMID 7891318, 9474471, 15592327, 16969365, 19442083 Closed in the default model.

498. uptake of torasemide into hepatocytes via OAT1
   AKG [cytosol] + Na+ [extracellular] + Torasemide [extracellular] => AKG [extracellular] + Na+ [cytosol] + Torasemide [cytosol]
   Genes: SLC22A6
   Evidence: PMID 15039295, 16934049, 15592327, 10919840 Closed in the default model.

499. uptake of torasemide into enterocytes via diffusion
   Torasemide [extracellular] => Torasemide [cytosol] Closed in the default model.

500. efflux of losartan by P-gp from the enterocytes into lumen, EC 3.6.3.44
   ATP [cytosol] + H2O [cytosol] + Losartan [cytosol] => ADP [cytosol] + H+ [cytosol] + Pi [cytosol] + Losartan [extracellular]
   Genes: ABCB1
   Evidence: PMID 20103563

501. uptake of losartan via diffusion into enterocytes
   Losartan [extracellular] => Losartan [cytosol]
   Evidence: PMID 10725273, 18824524 Closed in the default model.

502. LSTNitr
   Losartan [cytosol] => Losartan [endoplasmic reticulum] Closed in the default model.

503. formation of losartan-N1-glucuronide in hepatocytes, EC 2.4.1.17
   UDP-glucuronate + Losartan => UDP + Losartan-N1-glucuronide  (endoplasmic reticulum)
   Genes: UGT1A10
   Evidence: PMID 18378273 Closed in the default model.

504. oxidation of losartan to Losartan-M1 in hepatocytes, EC 1.14.13.-
   H+ + NADPH + O2 + Losartan => H2O + NADP+ + Losartan-M1  (endoplasmic reticulum)
   Genes: CYP2C9 or CYP3A4
   Evidence: PMID 16029066, 1352222, 18378273 Closed in the default model.

505. oxidation of losartan to Losartan-M2 in hepatocytes, EC 1.14.13.-
   H+ + NADPH + O2 + Losartan => H2O + NADP+ + Losartan-M2  (endoplasmic reticulum)
   Genes: CYP2C9 or CYP3A4
   Evidence: PMID 16029066, 1352222, 18378273 Closed in the default model.

506. oxidation of losartan to Losartan-M5 in hepatocytes, EC 1.14.13.-
   H+ + NADPH + O2 + Losartan => H2O + NADP+ + Losartan-M5  (endoplasmic reticulum)
   Genes: CYP2C9 or CYP3A4
   Evidence: PMID 16029066, 1352222, 18378273 Closed in the default model.

507. glucuronidation of losartan to losartan-M7/Losartan-N2-glucuronide in hepatocytes, EC 2.4.1.17
   UDP-glucuronate + Losartan => UDP + Losartan-N2-glucuronide / Losartan-M7  (endoplasmic reticulum)
   Genes: UGT2B7 or UGT2B17 or UGT1A9 or UGT1A1 or UGT1A8 or UGT1A10 or UGT1A3 or UGT1A7 or UGT1A4
   Evidence: PMID 16029066, 1352222, 18378273 Closed in the default model.

508. LSTNM7itr
   Losartan-N2-glucuronide / Losartan-M7 [endoplasmic reticulum] => Losartan-N2-glucuronide / Losartan-M7 [cytosol] Closed in the default model.

509. reconversion of open acid form to lactone form of lovastatin
   ATP + lovastatin-hydroxyacid form => AMP + PPi + lovastatin lactone form  (cytosol)
   Evidence: PMID 11560866, 7905377, 11950779 Closed in the default model.

510. conversion of pro-durg lovastatin to active hydroxyacid form in hepatocytes, EC 3.1.1.2
   H2O + lovastatin lactone form => H+ + lovastatin-hydroxyacid form  (cytosol)
   Genes: PON3
   Evidence: PMID 9929499, 15772423, 1929403

511. efflux of lovastatin acid by P-gp from the enterocytes into lumen, EC 3.6.3.44
   ATP [cytosol] + H2O [cytosol] + lovastatin-hydroxyacid form [cytosol] => ADP [cytosol] + H+ [cytosol] + Pi [cytosol] + lovastatin-hydroxyacid form [extracellular]
   Genes: ABCB1
   Evidence: PMID 20103563

512. LVSTACIDitr
   lovastatin-hydroxyacid form [cytosol] => lovastatin-hydroxyacid form [endoplasmic reticulum] Closed in the default model.

513. hydroxylation of lovastatin-hydroxyacid form to 6-beta-hydroxy-lovastatin-acid form, EC 1.14.13.-, 1.14.14.1
   H+ + NADPH + O2 + lovastatin-hydroxyacid form => H2O + NADP+ + 6'-beta-hydroxy-lovastatin-acid form  (endoplasmic reticulum)
   Genes: CYP3A5 or CYP2C8 or CYP3A4
   Evidence: PMID 15998357 Closed in the default model.

514. 6HLVSTACIDitr
   6'-beta-hydroxy-lovastatin-acid form [endoplasmic reticulum] => 6'-beta-hydroxy-lovastatin-acid form [cytosol] Closed in the default model.

515. hydroxylation of lovastatin-hydroxyacid form to 6-beta-hydroxy-lovastatin-acid form, EC 1.14.13.-, 1.14.14.1
   H+ + NADPH + O2 + lovastatin-hydroxyacid form => 2 H2O + NADP+ + 6'-exomethylene-lovastatin-acid form  (endoplasmic reticulum)
   Genes: CYP3A5 or CYP2C8 or CYP3A4
   Evidence: PMID 15998357 Closed in the default model.

516. 6MELVACIDitr
   6'-exomethylene-lovastatin-acid form [endoplasmic reticulum] => 6'-exomethylene-lovastatin-acid form [cytosol] Closed in the default model.

517. efflux of lovastatin lactone by P-gp from the enterocytes into lumen, EC 3.6.3.44
   ATP [cytosol] + H2O [cytosol] + lovastatin lactone form [cytosol] => ADP [cytosol] + H+ [cytosol] + Pi [cytosol] + lovastatin lactone form [extracellular]
   Genes: ABCB1
   Evidence: PMID 20103563

518. uptake of lovastatin by enterocytes
   lovastatin lactone form [extracellular] <=> lovastatin lactone form [cytosol]
   Evidence: PMID 16714062

519. LVSTitr
   lovastatin lactone form [cytosol] => lovastatin lactone form [endoplasmic reticulum] Closed in the default model.

520. oxidation of lovastatin to 3-hydroxy-lovastatin in hepatocytes, EC 1.14.13.-, 1.14.14.1
   H+ + NADPH + O2 + lovastatin lactone form => H2O + NADP+ + 3''-hydroxy-lovastatin lactone form  (endoplasmic reticulum)
   Genes: CYP3A5 or CYP2C8 or CYP3A4
   Evidence: PMID 1929403, 15998357, 11029845 Closed in the default model.

521. 3HLVSTitr
   3''-hydroxy-lovastatin lactone form [endoplasmic reticulum] => 3''-hydroxy-lovastatin lactone form [cytosol] Closed in the default model.

522. oxidation of lovastatin to 6-beta-hydroxy-lovastatin in hepatocytes, EC 1.14.13.-, 1.14.14.1
   H+ + NADPH + O2 + lovastatin lactone form => H2O + NADP+ + 6'-beta-hydroxy-lovastatin lactone form  (endoplasmic reticulum)
   Genes: CYP3A5 or CYP2C8 or CYP3A4
   Evidence: PMID 1929403, 15998357, 11029845 Closed in the default model.

523. 6HLVSTitr
   6'-beta-hydroxy-lovastatin lactone form [endoplasmic reticulum] => 6'-beta-hydroxy-lovastatin lactone form [cytosol] Closed in the default model.

524. oxidation of lovastatin to 6-exomethylene-lovastatin in hepatocytes, EC 1.14.13.-, 1.14.14.1
   H+ + NADPH + O2 + lovastatin lactone form => 2 H2O + NADP+ + 6'-exomethylene-lovastatin lactone form  (endoplasmic reticulum)
   Genes: CYP3A5 or CYP2C8 or CYP3A4
   Evidence: PMID 1929403, 15998357, 11029845 Closed in the default model.

525. 6MELVSTitr
   6'-exomethylene-lovastatin lactone form [endoplasmic reticulum] => 6'-exomethylene-lovastatin lactone form [cytosol] Closed in the default model.

526. efflux of midazolam-glucuronide into hepatic vein
   Midazolam-glucuronide [cytosol] => Midazolam-glucuronide [extracellular]
   Evidence: PMID 18256203, 7199324 Closed in the default model.

527. uptake of midazolam by enterocytes
   Midazolam [extracellular] <=> Midazolam [cytosol]
   Evidence: PMID 17498391

528. efflux of midazolam by P-gp from the enterocytes into lumen, EC 3.6.3.44
   ATP [cytosol] + H2O [cytosol] + Midazolam [cytosol] => ADP [cytosol] + H+ [cytosol] + Pi [cytosol] + Midazolam [extracellular]
   Genes: ABCB1
   Evidence: PMID 12751631

529. MDZitr
   Midazolam [cytosol] => Midazolam [endoplasmic reticulum] Closed in the default model.

530. MDZGLChr
   UDP-glucuronate + Midazolam => UDP + Midazolam-glucuronide  (endoplasmic reticulum) Closed in the default model.

531. MDZGLCitr
   Midazolam-glucuronide [endoplasmic reticulum] => Midazolam-glucuronide [cytosol] Closed in the default model.

532. efflux of pitavastatin by BCRP from the enterocytes into lumen
   ATP [cytosol] + H2O [cytosol] + pitavastatin [cytosol] => ADP [cytosol] + H+ [cytosol] + Pi [cytosol] + pitavastatin [extracellular]
   Genes: ABCG2 Closed in the default model.

533. uptake of pitavastatin by enterocytes
   HCO3- [cytosol] + pitavastatin [extracellular] => HCO3- [extracellular] + pitavastatin [cytosol]
   Genes: SLCO1A2 or SLCO2B1 Closed in the default model.

534. efflux of pitavastatin from enterocytes into portal blood
   pitavastatin [cytosol] => pitavastatin [extracellular]
   Evidence: PMID 17721009, 17657716, 17086094 Closed in the default model.

535. PTVSTitr
   pitavastatin [cytosol] => pitavastatin [endoplasmic reticulum] Closed in the default model.

536. glucuronidation of pitavastatin in hepatocytes, EC 2.4.1.17
   2 UDP-glucuronate + pitavastatin => 2 UDP + pitavastatin-glucuronide  (endoplasmic reticulum)
   Genes: UGT1A6 or UGT2B7 or UGT1A1 or UGT1A3 or UGT1A4
   Evidence: PMID 12519692, 15801541, 11950779 Closed in the default model.

537. spontaneous conversion of glucuronide to lactone form of pitavastatin in hepatocytes
   pitavastatin-glucuronide => 2 glucuronate + pitavastatin-lactone  (endoplasmic reticulum)
   Evidence: PMID 12519692, 15801541, 11950779 Closed in the default model.

538. hydrolysis of latone to free acid form of pitavastatin in hepatocytes, EC 3.1.1.2
   2 H2O + pitavastatin-lactone => 2 H+ + pitavastatin  (endoplasmic reticulum)
   Genes: PON3
   Evidence: PMID 12519692, 15801541, 11950779 Closed in the default model.

539. oxidation of pitavastatin to pitavastatin-M13 in hepatocytes, EC 1.14.13.-, 1.14.14.1
   H+ + NADPH + 2 O2 + pitavastatin => H2O2 + NADP+ + pitavastatin-M13  (endoplasmic reticulum)
   Genes: CYP2C9 or CYP2C8
   Evidence: PMID 12519692, 10077432 Closed in the default model.

540. PTVSTM13itr
   pitavastatin-M13 [endoplasmic reticulum] => pitavastatin-M13 [cytosol] Closed in the default model.

541. PTVSTM13te
   pitavastatin-M13 [cytosol] => pitavastatin-M13 [extracellular] Closed in the default model.

542. oxidation of pitavastatin to pitavastatin-M3 in hepatocytes, EC 1.14.13.-
   O2 + pitavastatin => 2 H2O + pitavastatin-M3  (endoplasmic reticulum)
   Genes: CYP3A4
   Evidence: PMID 12519692, 10077432 Closed in the default model.

543. PTVSTLACitr
   pitavastatin-lactone [endoplasmic reticulum] => pitavastatin-lactone [cytosol] Closed in the default model.

544. exit of pravastatin-lactone into hepatic vein
   pitavastatin-lactone [cytosol] => pitavastatin-lactone [extracellular]
   Evidence: PMID 12519692, 22356292 Closed in the default model.

545. pravastatin efflux into lumen for excretion into feces
   ATP [cytosol] + H2O [cytosol] + pravastatin [cytosol] => ADP [cytosol] + H+ [cytosol] + Pi [cytosol] + pravastatin [extracellular]
   Genes: ABCC2 or ABCG2
   Evidence: PMID 17177112
   Rhea 63909, 63908 Closed in the default model.

546. uptake of pravastatin by enterocytes via proton coupled mechanism
   H+ [extracellular] + pravastatin [extracellular] => H+ [cytosol] + pravastatin [cytosol]
   Evidence: PMID 11192473, 1680649, 11192473 Closed in the default model.

547. pravastatin exit into portal blood
   pravastatin [cytosol] <=> pravastatin [extracellular]
   Evidence: PMID 11192473

548. uptake of pravastatin by enterocytes
   HCO3- [cytosol] + pravastatin [extracellular] => HCO3- [extracellular] + pravastatin [cytosol]
   Genes: SLCO2B1
   Evidence: PMID 12724351 Closed in the default model.

549. PVSitr
   pravastatin [cytosol] <=> pravastatin [endoplasmic reticulum]

550. glucuronidation of pravastatin in hepatocytes
   UDP-glucuronate + pravastatin => H+ + UDP + pravastatin glucuronide  (endoplasmic reticulum)
   Evidence: PMID 1680649, 11950779 Closed in the default model.

551. PVSGLUCitr
   pravastatin glucuronide [endoplasmic reticulum] => pravastatin glucuronide [cytosol] Closed in the default model.

552. efflux of pravastatin glucuronide into bile
   ATP [cytosol] + H2O [cytosol] + pravastatin glucuronide [cytosol] => ADP [cytosol] + H+ [cytosol] + Pi [cytosol] + pravastatin glucuronide [extracellular]
   Genes: ABCC2 or ABCB11 or ABCG2
   Evidence: PMID 16714062, 17177112 Closed in the default model.

553. exit of pravastatin glucuronide into hepatic vein
   pravastatin glucuronide [cytosol] => pravastatin glucuronide [extracellular]
   Evidence: PMID 1680649, 11192473, 9804052, 16714062, 18563955 Closed in the default model.

554. formation of triol metabolite of pravastatin in hepatocytes, EC 1.14.13.-
   2 H+ + 2 NADPH + 2 O2 + pravastatin => H2O2 + 2 NADP+ + triol metabolite of pravastatin  (endoplasmic reticulum)
   Genes: CYP3A4
   Evidence: PMID 9929499, 1680649, 9804052, 11192474 Closed in the default model.

555. TRIPVSitr
   triol metabolite of pravastatin [endoplasmic reticulum] => triol metabolite of pravastatin [cytosol] Closed in the default model.

556. efflux of triol metabolite of pravastatin into bile
   ATP [cytosol] + H2O [cytosol] + triol metabolite of pravastatin [cytosol] => ADP [cytosol] + H+ [cytosol] + Pi [cytosol] + triol metabolite of pravastatin [extracellular]
   Genes: ABCC2 or ABCB11 or ABCG2
   Evidence: PMID 16714062, 17177112 Closed in the default model.

557. exit of triol metabolite of pravastatin into hepatic vein
   triol metabolite of pravastatin [cytosol] => triol metabolite of pravastatin [extracellular]
   Evidence: PMID 1680649, 11192473, 9804052, 16714062, 18563955 Closed in the default model.

558. efflux of simvastatin dihydroxy acid form into bile
   ATP [cytosol] + H2O [cytosol] + simvastatin dihydroxy acid form [cytosol] => ADP [cytosol] + H+ [cytosol] + Pi [cytosol] + simvastatin dihydroxy acid form [extracellular]
   Genes: ABCB1

559. efflux of simvastatin dihydroxy acid form into hepatic vein
   simvastatin dihydroxy acid form [cytosol] <=> simvastatin dihydroxy acid form [extracellular]
   Evidence: PMID 1971563

560. beta-glucuronidation of simvastatin-acyl-glucuronide to simvastatin dihydroxy acid form, EC 3.2.1.31
   H2O + simvastatin-acyl-glucuronide => glucuronate + H+ + simvastatin dihydroxy acid form  (endoplasmic reticulum)
   Genes: GUSB
   Evidence: PMID 11950779

561. glucuronidation of the open acid form of simvastatin, EC 2.4.1.17
   UDP-glucuronate + simvastatin dihydroxy acid form => UDP + simvastatin-acyl-glucuronide  (endoplasmic reticulum)
   Genes: UGT1A1 or UGT1A3
   Evidence: PMID 11950779

562. spontaneous conversion of glucuronide to lactone form of simvastatin
   simvastatin-acyl-glucuronide => glucuronate + simvastatin lactone form  (endoplasmic reticulum)
   Evidence: PMID 11950779 Closed in the default model.

563. efflux of simvastatin by P-gp from the enterocytes into lumen, EC 3.6.3.44
   ATP [cytosol] + H2O [cytosol] + simvastatin lactone form [cytosol] => ADP [cytosol] + H+ [cytosol] + Pi [cytosol] + simvastatin lactone form [extracellular]
   Genes: ABCB1
   Evidence: PMID 15616150

564. uptake of simvastatin by enterocytes
   simvastatin lactone form [extracellular] <=> simvastatin lactone form [cytosol]
   Evidence: PMID 16714062

565. conversion of simvastatin pro-drug to active form, EC 3.1.1.2
   H2O + simvastatin lactone form => H+ + simvastatin dihydroxy acid form  (cytosol)
   Genes: PON3
   Evidence: PMID 1976071, 9321523, 1971563, 11950779 Closed in the default model.

566. conversion of open acid form to lactone form of simvastatin
   ATP + simvastatin dihydroxy acid form => AMP + PPi + simvastatin lactone form  (cytosol)
   Evidence: PMID 11950779 Closed in the default model.

567. SMVitr
   simvastatin lactone form [cytosol] => simvastatin lactone form [endoplasmic reticulum] Closed in the default model.

568. SMVACIDitr
   simvastatin dihydroxy acid form [cytosol] => simvastatin dihydroxy acid form [endoplasmic reticulum] Closed in the default model.

569. uptake of simvastatin by hepatocytes
   HCO3- [cytosol] + simvastatin lactone form [extracellular] => HCO3- [extracellular] + simvastatin lactone form [cytosol]
   Genes: SLCO1B1
   Evidence: PMID 21245207, 19785645, 21942630 Closed in the default model.

570. uptake of tacrolimus by enterocytes
   Tacrolimus [extracellular] <=> Tacrolimus [cytosol]
   Evidence: PMID 12676880

571. efflux of tacrolimus into intestinal lumen by P-gp
   ATP [cytosol] + H2O [cytosol] + Tacrolimus [cytosol] => ADP [cytosol] + H+ [cytosol] + Pi [cytosol] + Tacrolimus [extracellular]
   Genes: ABCB1

572. TACRitr
   Tacrolimus [cytosol] => Tacrolimus [endoplasmic reticulum] Closed in the default model.

Subsystem: Drug metabolism